# Biosynthesis of secondary metabolites - Drosophila erecta (part 2 of 2)
KEGG pathway der01110
Organism: Drosophila erecta (Eukaryotes > Animals > Insects > Diptera)
Genes are placed on KEGG's reference pathway by orthology. The organism may not use every step.

Further reactions
  Phosphatidylcholine <=> (9Z,12Z,15Z)-Octadecatrienoic acid. Phosphatidylcholine + H2O <=> 1-Acyl-sn-glycero-3-phosphocholine + (9Z,12Z,15Z)-Octadecatrienoic acid (R07859, EC 3.1.1.4). Catalysed by secretory phospholipase A2: 6541843, sPLA2 (6542759), GXIVsPLA2 (6544883), GIIIspla2 (6550518), 6551099, 6554873; calcium-independent phospholipase A2: iPLA2-VIA (6546011).
  Phosphatidylethanolamine <=> 1,2-Diacyl-sn-glycerol. Phosphatidylethanolamine + H2O <=> 1,2-Diacyl-sn-glycerol + Ethanolamine phosphate (R02052, EC 3.1.4.62). Catalysed by ceramide phosphoethanolamine synthase / phosphatidylethanolamine phospholipase C: SMSr (6544578).
  Phosphatidylethanolamine <=> 1,2-Diacyl-sn-glycerol. CDP-ethanolamine + 1,2-Diacyl-sn-glycerol <=> CMP + Phosphatidylethanolamine (R02057, EC 2.7.8.1). Catalysed by ethanolaminephosphotransferase: 6541757, 6549198; choline/ethanolamine phosphotransferase: bbc (6549550).
  ADP <=> ATP. ATP + NDP <=> ADP + Nucleoside triphosphate (R00331, EC 2.7.4.6). Catalysed by nucleoside-diphosphate kinase: nmdyn-D6 (6550629), nmdyn-D7 (6552424), awd (6554566), 6554970.
  L-Ornithine <=> L-Glutamate 5-semialdehyde. L-Ornithine + 2-Oxoglutarate <=> L-Glutamate 5-semialdehyde + L-Glutamate (R00667, EC 2.6.1.13). Catalysed by ornithine--oxo-acid transaminase: Oat (6545527).
  L-Glutamate 5-semialdehyde <=> L-Glutamyl 5-phosphate. L-Glutamate 5-semialdehyde + Orthophosphate + NADP+ <=> L-Glutamyl 5-phosphate + NADPH + H+ (R03313, EC 1.2.1.41). Catalysed by delta-1-pyrroline-5-carboxylate synthetase: P5CS.
  L-Ornithine <=> Putrescine. L-Ornithine <=> Putrescine + CO2 (R00670, EC 4.1.1.17). Catalysed by ornithine decarboxylase: Odc2 (6541337), Odc1 (6542049).
  S-Adenosylmethioninamine + Putrescine <=> Spermidine. S-Adenosylmethioninamine + Putrescine <=> 5'-Methylthioadenosine + Spermidine (R01920, EC 2.5.1.16). Catalysed by spermidine synthase: SpdS (6552125).
  sn-Glycerol 3-phosphate <=> Glycerone phosphate. sn-Glycerol 3-phosphate + NAD+ <=> Glycerone phosphate + NADH + H+ (R00842, EC 1.1.1.8). Catalysed by glycerol-3-phosphate dehydrogenase (NAD+): Gpdh1 (6542538), Gpdh2 (6547878).
  sn-Glycerol 3-phosphate <=> Glycerone phosphate. sn-Glycerol 3-phosphate + FAD <=> Glycerone phosphate + FADH2 (R00848, EC 1.1.5.3). Catalysed by glycerol-3-phosphate dehydrogenase: Gpo3 (6540821), Gpo2 (6542430), Gpo1 (6548846).
  sn-Glycerol 3-phosphate <=> 1-Acyl-sn-glycerol 3-phosphate. sn-Glycerol 3-phosphate + Acyl-CoA <=> 1-Acyl-sn-glycerol 3-phosphate + CoA (R00851, EC 2.3.1.15). Catalysed by glycerol-3-phosphate O-acyltransferase 1/2: mino (6554178); glycerol-3-phosphate O-acyltransferase 3/4: Gpat4 (6548115), 6549830.
  D-Ribulose 5-phosphate <=> D-Xylulose 5-phosphate (R01529, EC 5.1.3.1). Catalysed by ribulose-phosphate 3-epimerase: Rpe (6542147).
  4-Hydroxy-3-polyprenylbenzoate <=> 3,4-Dihydroxy-5-polyprenylbenzoate. 4-Hydroxy-3-polyprenylbenzoate + 2 Reduced [2Fe-2S] ferredoxin + Oxygen + 2 H+ <=> 3,4-Dihydroxy-5-polyprenylbenzoate + 2 Oxidized [2Fe-2S] ferredoxin + H2O (R08770, EC 1.14.15.45). Catalysed by 4-hydroxy-3-polyprenylbenzoate 5-hydroxylase / 2-methoxy-6-polyprenylphenol 4-hydroxylase: Coq6 (6542443).
  3,4-Dihydroxy-5-polyprenylbenzoate <=> 3-Methoxy-4-hydroxy-5-polyprenylbenzoate. 3,4-Dihydroxy-5-polyprenylbenzoate + S-Adenosyl-L-methionine <=> 3-Methoxy-4-hydroxy-5-polyprenylbenzoate + S-Adenosyl-L-homocysteine (R08771, EC 2.1.1.114). Catalysed by polyprenyldihydroxybenzoate methyltransferase / 3-demethylubiquinol 3-O-methyltransferase: Coq3 (6548784).
  3-Methoxy-4-hydroxy-5-polyprenylbenzoate <=> 2-Polyprenyl-6-methoxyphenol. 3-Methoxy-4-hydroxy-5-polyprenylbenzoate <=> 2-Polyprenyl-6-methoxyphenol + CO2 (R08772, EC 4.1.1.130). Catalysed by 4-hydroxy-3-methoxy-5-polyprenylbenzoate decarboxylase: Coq4 (6543613).
  2-Polyprenyl-6-methoxyphenol <=> 2-Polyprenyl-6-methoxy-1,4-benzoquinone. 2-Polyprenyl-6-methoxyphenol + Oxygen <=> 2-Polyprenyl-6-methoxy-1,4-benzoquinone + H2O (R08773, EC 1.14.13.-). Catalysed by 4-hydroxy-3-polyprenylbenzoate 5-hydroxylase / 2-methoxy-6-polyprenylphenol 4-hydroxylase: Coq6.
  2-Polyprenyl-6-methoxy-1,4-benzoquinone <=> 2-Polyprenyl-3-methyl-6-methoxy-1,4-benzoquinone. 2-Polyprenyl-6-methoxy-1,4-benzoquinone + S-Adenosyl-L-methionine <=> 2-Polyprenyl-3-methyl-6-methoxy-1,4-benzoquinone + S-Adenosyl-L-homocysteine (R08774). Catalysed by 2-methoxy-6-polyprenyl-1,4-benzoquinol methylase: Coq5.
  2-Polyprenyl-3-methyl-6-methoxy-1,4-benzoquinone <=> 2-Polyprenyl-3-methyl-5-hydroxy-6-methoxy-1,4-benzoquinone. 2-Polyprenyl-3-methyl-6-methoxy-1,4-benzoquinone + Reduced acceptor + Oxygen <=> 2-Polyprenyl-3-methyl-5-hydroxy-6-methoxy-1,4-benzoquinone + Acceptor + H2O (R08775, EC 1.14.13.-). Catalysed by 3-demethoxyubiquinol 3-hydroxylase: Coq7.
  2-Polyprenyl-3-methyl-5-hydroxy-6-methoxy-1,4-benzoquinone <=> Ubiquinone. 2-Polyprenyl-3-methyl-5-hydroxy-6-methoxy-1,4-benzoquinone + S-Adenosyl-L-methionine <=> Ubiquinone + S-Adenosyl-L-homocysteine (R08781, EC 2.1.1.64). Catalysed by polyprenyldihydroxybenzoate methyltransferase / 3-demethylubiquinol 3-O-methyltransferase: Coq3.
  2-Polyprenyl-3-methyl-6-methoxy-1,4-benzoquinone <=> 2-Polyprenyl-3-methyl-5-hydroxy-6-methoxy-1,4-benzoquinone. 2-Polyprenyl-3-methyl-6-methoxy-1,4-benzoquinone + NADH + Oxygen <=> 2-Polyprenyl-3-methyl-5-hydroxy-6-methoxy-1,4-benzoquinone + NAD+ + H2O (R13408, EC 1.14.13.253). Catalysed by 3-demethoxyubiquinone 3-hydroxylase (NADH): Coq7.
  D-Fructose 6-phosphate <=> D-Fructose 1,6-bisphosphate. ATP + D-Fructose 6-phosphate <=> ADP + D-Fructose 1,6-bisphosphate (R00756, EC 2.7.1.11). Catalysed by 6-phosphofructokinase 1: Pfk (6543331).
  D-Fructose 1,6-bisphosphate <=> Glycerone phosphate + D-Glyceraldehyde 3-phosphate (R01068, EC 4.1.2.13). Catalysed by fructose-bisphosphate aldolase, class I: Ald1 (6554134), 6554260.
  D-Glyceraldehyde 3-phosphate <=> Glycerone phosphate (R01015, EC 5.3.1.1). Catalysed by triosephosphate isomerase (TIM): Tpi (6554221).
  D-Glyceraldehyde 3-phosphate <=> 3-Phospho-D-glyceroyl phosphate. D-Glyceraldehyde 3-phosphate + Orthophosphate + NAD+ <=> 3-Phospho-D-glyceroyl phosphate + NADH + H+ (R01061, EC 1.2.1.12). Catalysed by glyceraldehyde 3-phosphate dehydrogenase (phosphorylating): Gapdh1 (6541852), 6548002, Gapdh2 (6550690).
  D-Glyceraldehyde 3-phosphate + D-Fructose 6-phosphate <=> D-Erythrose 4-phosphate + D-Xylulose 5-phosphate. D-Fructose 6-phosphate + D-Glyceraldehyde 3-phosphate <=> D-Erythrose 4-phosphate + D-Xylulose 5-phosphate (R01067, EC 2.2.1.1). Catalysed by transketolase: 6546307, 6552447.
  D-Glyceraldehyde 3-phosphate + Sedoheptulose 7-phosphate <=> D-Xylulose 5-phosphate + D-Ribose 5-phosphate. Sedoheptulose 7-phosphate + D-Glyceraldehyde 3-phosphate <=> D-Ribose 5-phosphate + D-Xylulose 5-phosphate (R01641, EC 2.2.1.1). Catalysed by transketolase: 6546307, 6552447.
  D-Ribose 5-phosphate <=> 5-Phospho-alpha-D-ribose 1-diphosphate. ATP + D-Ribose 5-phosphate <=> AMP + 5-Phospho-alpha-D-ribose 1-diphosphate (R01049, EC 2.7.6.1). Catalysed by ribose-phosphate pyrophosphokinase: Prps (6543976).
  D-Ribose 5-phosphate <=> D-Ribulose 5-phosphate (R01056, EC 5.3.1.6). Catalysed by ribose 5-phosphate isomerase A: Rpi (6547762).
  D-Glyceraldehyde 3-phosphate + Sedoheptulose 7-phosphate <=> D-Erythrose 4-phosphate + D-Fructose 6-phosphate. Sedoheptulose 7-phosphate + D-Glyceraldehyde 3-phosphate <=> D-Erythrose 4-phosphate + D-Fructose 6-phosphate (R08575, EC 2.2.1.2). Catalysed by transaldolase: Taldo (6548005).
  D-Fructose 6-phosphate <=> D-Fructose 1,6-bisphosphate. D-Fructose 1,6-bisphosphate + H2O <=> D-Fructose 6-phosphate + Orthophosphate (R00762, EC 3.1.3.11). Catalysed by fructose-1,6-bisphosphatase I: fbp (6549100).
  2-Oxoadipate <=> Glutaryl-CoA. 2-Oxoadipate + CoA + NAD+ <=> Glutaryl-CoA + CO2 + NADH + H+ (R01933, EC 1.2.1.-). Catalysed by dihydrolipoyl dehydrogenase: 6546358; 2-oxoglutarate dehydrogenase E2 component (dihydrolipoamide succinyltransferase): 6551808; 2-oxoadipate dehydrogenase E1 component: 6554810.
  Glutaryl-CoA <=> Crotonoyl-CoA. Glutaryl-CoA + Electron-transferring flavoprotein <=> Crotonoyl-CoA + Reduced electron-transferring flavoprotein + CO2 (R02488, EC 1.3.8.6). Catalysed by glutaryl-CoA dehydrogenase: 6540908.
  L-2-Aminoadipate 6-semialdehyde <=> N6-(L-1,3-Dicarboxypropyl)-L-lysine. N6-(L-1,3-Dicarboxypropyl)-L-lysine + NAD+ + H2O <=> L-Glutamate + L-2-Aminoadipate 6-semialdehyde + NADH + H+ (R02313, EC 1.5.1.9). Catalysed by alpha-aminoadipic semialdehyde synthase: LKRSDH (6542219).
  N6-(L-1,3-Dicarboxypropyl)-L-lysine <=> L-Lysine. N6-(L-1,3-Dicarboxypropyl)-L-lysine + NADP+ + H2O <=> L-Lysine + 2-Oxoglutarate + NADPH + H+ (R00716, EC 1.5.1.8). Catalysed by alpha-aminoadipic semialdehyde synthase: LKRSDH.
  L-2-Aminoadipate <=> L-2-Aminoadipate 6-semialdehyde. L-2-Aminoadipate 6-semialdehyde + NAD+ + H2O <=> L-2-Aminoadipate + NADH + H+ (R03102, EC 1.2.1.31). Catalysed by aldehyde dehydrogenase family 7 member A1: Aldh7A1.
  L-2-Aminoadipate <=> L-2-Aminoadipate 6-semialdehyde. L-2-Aminoadipate 6-semialdehyde + NADP+ + H2O <=> L-2-Aminoadipate + NADPH + H+ (R03103, EC 1.2.1.31). Catalysed by aldehyde dehydrogenase family 7 member A1: Aldh7A1.
  Cephalosporin C <=> (7R)-7-(5-Carboxy-5-oxopentanoyl)aminocephalosporinate. Cephalosporin C + H2O + Oxygen <=> (7R)-7-(5-Carboxy-5-oxopentanoyl)aminocephalosporinate + Ammonia + Hydrogen peroxide (R07400, EC 1.4.3.3). Catalysed by D-amino-acid oxidase: Daao2 (6542841).
  S-Adenosyl-L-methionine <=> S-Adenosylmethioninamine. S-Adenosyl-L-methionine + H+ <=> S-Adenosylmethioninamine + CO2 (R00178, EC 4.1.1.50). Catalysed by S-adenosylmethionine decarboxylase: SamDC (6542023).
  L-Arginine <=> Urea + L-Ornithine. L-Arginine + H2O <=> L-Ornithine + Urea (R00551, EC 3.5.3.1). Catalysed by arginase: arg (6555668).
  L-Arginine <=> L-Citrulline. 2 L-Arginine + 4 Oxygen + 3 NADPH + 3 H+ <=> 2 Nitric oxide + 2 L-Citrulline + 3 NADP+ + 4 H2O (R00557, EC 1.14.13.39). Catalysed by nitric-oxide synthase, brain: Nos (6542987).
  Isocitrate <=> 2-Oxoglutarate. Isocitrate + NAD+ <=> 2-Oxoglutarate + CO2 + NADH + H+ (R00709, EC 1.1.1.41). Catalysed by isocitrate dehydrogenase (NAD+): 26526064, 6548093, 6548659, Idh3a (6550350), Idh3g (6554575), Idh3b (6555419).
  Isocitrate <=> Oxalosuccinate. Isocitrate + NADP+ <=> Oxalosuccinate + NADPH + H+ (R01899, EC 1.1.1.42). Catalysed by isocitrate dehydrogenase: Idh (6545662).
  Oxalosuccinate <=> 2-Oxoglutarate. Oxalosuccinate <=> 2-Oxoglutarate + CO2 (R00268, EC 1.1.1.42). Catalysed by isocitrate dehydrogenase: Idh.
  (S)-Malate <=> Fumarate. (S)-Malate <=> Fumarate + H2O (R01082, EC 4.2.1.2). Catalysed by fumarate hydratase, class II: 26527022, 6544586, 6551485, 6551486.
  D-Glucose 1-phosphate <=> alpha-D-Glucose 6-phosphate (R00959, EC 5.4.2.2). Catalysed by phosphoglucomutase: Pgm2a (6541051), Pgm1 (6544893); phosphoglucomutase / phosphopentomutase: 6549059.
  alpha-D-Glucose 6-phosphate <=> beta-D-Glucose 6-phosphate (R02739, EC 5.1.3.15, 5.3.1.9). Catalysed by glucose-6-phosphate 1-epimerase: 6540737; glucose-6-phosphate isomerase: Pgi (6541849).
  beta-D-Glucose 6-phosphate <=> D-Glucono-1,5-lactone 6-phosphate. beta-D-Glucose 6-phosphate + NADP+ <=> D-Glucono-1,5-lactone 6-phosphate + NADPH + H+ (R02736, EC 1.1.1.363, 1.1.1.49). Catalysed by glucose-6-phosphate 1-dehydrogenase: 6544284, Zw (6550494).
  D-Glucono-1,5-lactone 6-phosphate <=> 6-Phospho-D-gluconate. D-Glucono-1,5-lactone 6-phosphate + H2O <=> 6-Phospho-D-gluconate (R02035, EC 3.1.1.31). Catalysed by 6-phosphogluconolactonase: 6551414.
  6-Phospho-D-gluconate <=> D-Ribulose 5-phosphate. 6-Phospho-D-gluconate + NADP+ <=> D-Ribulose 5-phosphate + CO2 + NADPH + H+ (R01528, EC 1.1.1.44). Catalysed by 6-phosphogluconate dehydrogenase: Pgd (6555625).
  6-Phospho-D-gluconate <=> D-Ribulose 5-phosphate. 6-Phospho-D-gluconate + NAD+ <=> D-Ribulose 5-phosphate + CO2 + NADH + H+ (R10221, EC 1.1.1.343). Catalysed by 6-phosphogluconate dehydrogenase: Pgd.
  beta-D-Glucose 6-phosphate <=> D-Glucono-1,5-lactone 6-phosphate. beta-D-Glucose 6-phosphate + NAD+ <=> D-Glucono-1,5-lactone 6-phosphate + NADH + H+ (R10907, EC 1.1.1.363). Catalysed by glucose-6-phosphate 1-dehydrogenase: 6544284, Zw.
  alpha-D-Glucose 6-phosphate <=> beta-D-Fructose 6-phosphate (R02740, EC 5.3.1.9). Catalysed by glucose-6-phosphate isomerase: Pgi.
  alpha-D-Glucose 6-phosphate <=> D-Fructose 6-phosphate (R13199, EC 5.3.1.9). Catalysed by glucose-6-phosphate isomerase: Pgi.
  D-Glucose 1-phosphate <=> D-Glucose 6-phosphate (R08639, EC 5.4.2.2). Catalysed by phosphoglucomutase: Pgm2a, Pgm1.
  D-Glucose 6-phosphate <=> D-Glucose. ATP + D-Glucose <=> ADP + D-Glucose 6-phosphate (R00299, EC 2.7.1.1). Catalysed by hexokinase: 6549026, Hex-A (6549781), Hex-t2 (6554255), Hex-t1 (6554256).
  D-Glucose <=> D-Glucono-1,5-lactone. D-Glucose + Quinone <=> D-Glucono-1,5-lactone + Hydroquinone (R00305, EC 1.1.5.9). Catalysed by glucose 1-dehydrogenase (FAD, quinone): 6550630, Gld (6552663).
  D-Glucose 6-phosphate <=> D-Glucose. D-Glucose 6-phosphate + H2O <=> D-Glucose + Orthophosphate (R00303, EC 3.1.3.9). Catalysed by glucose-6-phosphatase: G6P (6542287).
  D-Glucose 6-phosphate <=> D-Fructose 6-phosphate (R00771, EC 5.3.1.9). Catalysed by glucose-6-phosphate isomerase: Pgi.
  D-Glucose 6-phosphate <=> 1D-myo-Inositol 3-phosphate (R07324, EC 5.5.1.4). Catalysed by myo-inositol-1-phosphate synthase: Inos (6542547).
  1D-myo-Inositol 3-phosphate <=> myo-Inositol. 1D-myo-Inositol 3-phosphate + H2O <=> myo-Inositol + Orthophosphate (R01187, EC 3.1.3.25). Catalysed by myo-inositol-1(or 4)-monophosphatase: 26526842, 6544409, 6544410, 6544411, 6546275, 6546276.
  Starch <=> D-Glucose 1-phosphate. Starch + Orthophosphate <=> Amylose + D-Glucose 1-phosphate (R02111, EC 2.4.1.1). Catalysed by glycogen phosphorylase: 6541582; glycogen debranching enzyme: 6547862.
  Starch <=> Maltose + Dextrin. Starch <=> Dextrin + Maltose (R02112, EC 3.2.1.1). Catalysed by alpha-amylase: 6548270, 6548272, 6548314.
  Maltodextrin <=> Maltose. Maltodextrin + H2O <=> Maltose (R11262, EC 3.2.1.1). Catalysed by alpha-amylase: 6548270, 6548272, 6548314.
  alpha,alpha-Trehalose <=> D-Glucose. alpha,alpha-Trehalose + H2O <=> 2 D-Glucose (R00010, EC 3.2.1.28). Catalysed by alpha,alpha-trehalase: 6547814, 6548677.
  Succinate <=> Succinyl-CoA. GTP + Succinate + CoA <=> GDP + Orthophosphate + Succinyl-CoA (R00432, EC 6.2.1.4). Catalysed by succinyl-CoA synthetase alpha subunit: Scsalpha1 (6546384), Scsalpha2 (6554041); succinyl-CoA synthetase beta subunit: ScsbetaG (6544358), ScsbetaA (6552437).
  Succinate <=> Succinyl-CoA. ITP + Succinate + CoA <=> IDP + Orthophosphate + Succinyl-CoA (R00727, EC 6.2.1.4). Catalysed by succinyl-CoA synthetase alpha subunit: Scsalpha1, Scsalpha2; succinyl-CoA synthetase beta subunit: ScsbetaG, ScsbetaA.
  Succinate <=> Fumarate. Quinone + Succinate <=> Hydroquinone + Fumarate (R02164, EC 1.3.5.1). Catalysed by succinate dehydrogenase (ubiquinone) flavoprotein subunit: SdhAL (6544707), SdhA (6547422); succinate dehydrogenase (ubiquinone) iron-sulfur subunit: SdhB (6541693), SdhBL (6550215); succinate dehydrogenase (ubiquinone) cytochrome b560 subunit: SdhC (6551785), SdhCL (6551897); succinate dehydrogenase (ubiquinone) membrane anchor subunit: SdhD (6554249).
  L-Threonine <=> Glycine. L-Threonine <=> Glycine + Acetaldehyde (R00751, EC 4.1.2.48). Catalysed by threonine aldolase: 6554166.
  L-Threonine <=> 2-Oxobutanoate. L-Threonine <=> 2-Oxobutanoate + Ammonia (R00996, EC 4.3.1.19). Catalysed by threonine dehydratase: 6552544.
  Fe-coproporphyrin III <=> Coproporphyrin III. Fe-coproporphyrin III + 2 H+ <=> Coproporphyrin III + Fe2+ (R11329, EC 4.99.1.9). Catalysed by protoporphyrin/coproporphyrin ferrochelatase: FeCH.
  Aminofructose 6-phosphate <=> Iminoerythrose 4-phosphate. Aminofructose 6-phosphate + D-Ribose 5-phosphate <=> Iminoerythrose 4-phosphate + Sedoheptulose 7-phosphate (R06590, EC 2.2.1.1). Catalysed by transketolase: 6546307, 6552447.
  AMP <=> ADP. ATP + AMP <=> 2 ADP (R00127, EC 2.7.4.3). Catalysed by adenylate kinase: Ak1 (6544594), Ak2 (6548394); adenylate kinase: Ak6 (6546795).
  AMP <=> IMP. AMP + H2O <=> IMP + Ammonia (R00181, EC 3.5.4.6). Catalysed by AMP deaminase: 6550858.
  IMP <=> 1-(5'-Phosphoribosyl)-5-formamido-4-imidazolecarboxamide. IMP + H2O <=> 1-(5'-Phosphoribosyl)-5-formamido-4-imidazolecarboxamide (R01127, EC 3.5.4.10). Catalysed by phosphoribosylaminoimidazolecarboxamide formyltransferase / IMP cyclohydrolase: 6554154.
  IMP <=> Xanthosine 5'-phosphate. IMP + NAD+ + H2O <=> Xanthosine 5'-phosphate + NADH + H+ (R01130, EC 1.1.1.205). Catalysed by IMP dehydrogenase: ras (6551727).
  Xanthosine 5'-phosphate <=> Xanthosine. Xanthosine 5'-phosphate + H2O <=> Xanthosine + Orthophosphate (R02719, EC 3.1.3.5). Catalysed by 5'-nucleotidase: 6547355, Nt5b (6550129); 5'-nucleotidase: 6548188, 6548189, veil (6548190).
  Xanthosine <=> Xanthine. Xanthosine + Orthophosphate <=> Xanthine + alpha-D-Ribose 1-phosphate (R02297, EC 2.4.2.1). Catalysed by purine-nucleoside phosphorylase: 6546500, 6547895.
  AMP <=> ADP. Nucleoside triphosphate + AMP <=> NDP + ADP (R00333, EC 2.7.4.10). Catalysed by nucleoside-triphosphate--adenylate kinase: Ak3 (6551921).
  L-Asparagine <=> L-Aspartate. L-Asparagine + H2O <=> L-Aspartate + Ammonia (R00485, EC 3.5.1.1). Catalysed by L-asparaginase / beta-aspartyl-peptidase: 6550779.
  Sulfate <=> Adenylyl sulfate. ATP + Sulfate <=> Diphosphate + Adenylyl sulfate (R00529, EC 2.7.7.4). Catalysed by 3'-phosphoadenosine 5'-phosphosulfate synthase: Papss (6545857).
  L-Asparagine <=> L-Aspartate. ATP + L-Aspartate + L-Glutamine + H2O <=> AMP + Diphosphate + L-Asparagine + L-Glutamate (R00578, EC 6.3.5.4). Catalysed by asparagine synthase (glutamine-hydrolysing): AsnS (6546179).
  N-Acetylornithine <=> L-Ornithine. N-Acetylornithine + H2O <=> Acetate + L-Ornithine (R00669, EC 3.5.1.14). Catalysed by aminoacylase: 6551980, 6554750, 6554751, 6554781, 6554782.
  (S)-Lactate <=> Pyruvate. (S)-Lactate + NAD+ <=> Pyruvate + NADH + H+ (R00703, EC 1.1.1.27). Catalysed by L-lactate dehydrogenase: 6545076, 6549180.
  Ethanol <=> Acetaldehyde. Ethanol + NADP+ <=> Acetaldehyde + NADPH + H+ (R00746, EC 1.1.1.2). Catalysed by alcohol dehydrogenase (NADP+): 6553578.
  Ethanol <=> Acetaldehyde. Ethanol + NAD+ <=> Acetaldehyde + NADH + H+ (R00754, EC 1.1.1.1). Catalysed by alcohol dehydrogenase: 6540581; S-(hydroxymethyl)glutathione dehydrogenase / alcohol dehydrogenase: Fdh (6551927).
  5-Phosphoribosylamine <=> 5-Phospho-alpha-D-ribose 1-diphosphate. 5-Phosphoribosylamine + Diphosphate + L-Glutamate <=> L-Glutamine + 5-Phospho-alpha-D-ribose 1-diphosphate + H2O (R01072, EC 2.4.2.14). Catalysed by amidophosphoribosyltransferase: 6544722, 6553430.
  L-Leucine <=> 4-Methyl-2-oxopentanoate. L-Leucine + 2-Oxoglutarate <=> 4-Methyl-2-oxopentanoate + L-Glutamate (R01090, EC 2.6.1.42). Catalysed by branched-chain amino acid aminotransferase: Bcat.
  Butanoyl-CoA <=> Crotonoyl-CoA. Butanoyl-CoA + FAD <=> FADH2 + Crotonoyl-CoA (R01175, EC 1.3.3.6, 1.3.8.1, 1.3.8.7). Catalysed by acyl-CoA oxidase: Acox3, ACOX1, Acox57D-p, Acox57D-d, 6549492, 6551554; butyryl-CoA dehydrogenase: Arc42 (6553940), 6554098; acyl-CoA dehydrogenase: Mcad (6543839); short-chain 2-methylacyl-CoA dehydrogenase: 6545091.
  alpha-D-Glucose <=> beta-D-Glucose (R01602, EC 5.1.3.3). Catalysed by aldose 1-epimerase: 6541248, 6543928, 6543929, 6545282, 6550864.
  beta-D-Glucose <=> beta-D-Glucose 6-phosphate. ATP + beta-D-Glucose <=> ADP + beta-D-Glucose 6-phosphate (R01600, EC 2.7.1.1). Catalysed by hexokinase: 6549026, Hex-A, Hex-t2, Hex-t1.
  beta-D-Glucose <=> beta-D-Glucose 6-phosphate. beta-D-Glucose + ADP <=> beta-D-Glucose 6-phosphate + AMP (R09086, EC 2.7.1.147). Catalysed by ADP-dependent glucokinase: 6545532.
  alpha-D-Glucose <=> alpha-D-Glucose 6-phosphate. ATP + alpha-D-Glucose <=> ADP + alpha-D-Glucose 6-phosphate (R01786, EC 2.7.1.1). Catalysed by hexokinase: 6549026, Hex-A, Hex-t2, Hex-t1.
  2-Hexaprenyl-3-methyl-5-hydroxy-6-methoxy-1,4-benzoquinone <=> Ubiquinone-6. 2-Hexaprenyl-3-methyl-5-hydroxy-6-methoxy-1,4-benzoquinone + S-Adenosyl-L-methionine <=> Ubiquinone-6 + S-Adenosyl-L-homocysteine (R02175, EC 2.1.1.64). Catalysed by polyprenyldihydroxybenzoate methyltransferase / 3-demethylubiquinol 3-O-methyltransferase: Coq3.
  Bilirubin <=> Bilirubin beta-diglucuronide. 2 UDP-glucuronate + Bilirubin <=> 2 UDP + Bilirubin beta-diglucuronide (R02389, EC 2.4.1.17). Catalysed by glucuronosyltransferase: Ugt36A1 (6540911), Ugt307A1 (6541876), Ugt316A1 (6545332), Ugt317A1 (6546655), 6547627, Ugt49B1 (6547673), Ugt49C1 (6547674), Ugt37C2 (6547752), Ugt36D1 (6549236), Ugt36F1 (6549237), Ugt36E1 (6549266), Ugt301D1 (6549292), Ugt303A1 (6551877), Ugt304A1 (6551878), Ugt35A1 (6551879), Ugt302K1 (6551884), Ugt35C1 (6551896), Ugt49B2 (6553622), 6553711, Ugt35D1 (6554744).
  Bilirubin beta-diglucuronide <=> D-Urobilinogen. Bilirubin beta-diglucuronide + 2 H2O + 3 Reduced acceptor <=> D-Urobilinogen + 2 D-Glucuronate + 3 Acceptor (R04979, EC 3.2.1.31). Catalysed by beta-glucuronidase: 6547291, 6555315.
  Bilirubin <=> Biliverdin. Bilirubin + NAD+ <=> Biliverdin + NADH + H+ (R02391, EC 1.3.1.24). Catalysed by biliverdin reductase / flavin reductase: 6552273.
  Bilirubin <=> Biliverdin. Bilirubin + NADP+ <=> Biliverdin + NADPH + H+ (R02393, EC 1.3.1.24). Catalysed by biliverdin reductase / flavin reductase: 6552273.
  Long-chain acyl-CoA <=> Long-chain alcohol. Long-chain acyl-CoA + 2 NADPH + 2 H+ <=> Long-chain alcohol + 2 NADP+ + CoA (R10104, EC 1.2.1.84). Catalysed by alcohol-forming fatty acyl-CoA reductase: 6541491, 6542088, 6544504, 6548538, 6548541, 6548582, 6551196, 6552530, 6552532, 6552533, 6553677, 6553678, 6553848, 6555040, 6555202, FarO (6555496).
  (S)-3-Hydroxybutanoyl-CoA <=> Crotonoyl-CoA. (S)-3-Hydroxybutanoyl-CoA <=> Crotonoyl-CoA + H2O (R03026, EC 4.2.1.17). Catalysed by enoyl-CoA hydratase: Echs1 (6549156); enoyl-CoA hydratase / long-chain 3-hydroxyacyl-CoA dehydrogenase: Mtpalpha (6541344).
  (S)-2-Methylbutanoyl-CoA <=> 2-Methylbut-2-enoyl-CoA. (S)-2-Methylbutanoyl-CoA + Acceptor <=> 2-Methylbut-2-enoyl-CoA + Reduced acceptor (R03172, EC 1.3.8.1, 1.3.8.5, 1.3.8.7). Catalysed by butyryl-CoA dehydrogenase: Arc42, 6554098; acyl-CoA dehydrogenase: Mcad; short-chain 2-methylacyl-CoA dehydrogenase: 6545091.
  Links (S)-2-Methylbutanoyl-CoA and CoA. (S)-2-Methylbutanoyl-CoA + Enzyme N6-(dihydrolipoyl)lysine <=> CoA + [Dihydrolipoyllysine-residue (2-methylpropanoyl)transferase] S-(2-methylbutanoyl)dihydrolipoyllysine (R03174, EC 2.3.1.168). Catalysed by 2-oxoisovalerate dehydrogenase E2 component (dihydrolipoyl transacylase): Dbct (6550570).
  (2E,6E)-Farnesol <=> 2-trans,6-trans-Farnesal. (2E,6E)-Farnesol + NADP+ <=> 2-trans,6-trans-Farnesal + NADPH + H+ (R03264, EC 1.1.1.216). Catalysed by NADP+-dependent farnesol dehydrogenase: 6543477, 6545569, 6549862, 6549973, 6549974, 6551346, 6551694, 6553336.
  5-Phosphoribosylamine <=> 5'-Phosphoribosylglycinamide. ATP + 5-Phosphoribosylamine + Glycine <=> ADP + Orthophosphate + 5'-Phosphoribosylglycinamide (R04144, EC 6.3.4.13). Catalysed by phosphoribosylamine--glycine ligase / phosphoribosylglycinamide formyltransferase / phosphoribosylformylglycinamidine cyclo-ligase: Gart (6541431).
  5'-Phosphoribosylglycinamide <=> 5'-Phosphoribosyl-N-formylglycinamide. 10-Formyltetrahydrofolate + 5'-Phosphoribosylglycinamide <=> Tetrahydrofolate + 5'-Phosphoribosyl-N-formylglycinamide (R04325, EC 2.1.2.2). Catalysed by phosphoribosylamine--glycine ligase / phosphoribosylglycinamide formyltransferase / phosphoribosylformylglycinamidine cyclo-ligase: Gart.
  5'-Phosphoribosyl-N-formylglycinamide <=> 2-(Formamido)-N1-(5'-phosphoribosyl)acetamidine. ATP + 5'-Phosphoribosyl-N-formylglycinamide + L-Glutamine + H2O <=> ADP + Orthophosphate + 2-(Formamido)-N1-(5'-phosphoribosyl)acetamidine + L-Glutamate (R04463, EC 6.3.5.3). Catalysed by phosphoribosylformylglycinamidine synthase: Pfas (6543519).
  2-(Formamido)-N1-(5'-phosphoribosyl)acetamidine <=> Aminoimidazole ribotide. ATP + 2-(Formamido)-N1-(5'-phosphoribosyl)acetamidine <=> ADP + Orthophosphate + Aminoimidazole ribotide (R04208, EC 6.3.3.1). Catalysed by phosphoribosylamine--glycine ligase / phosphoribosylglycinamide formyltransferase / phosphoribosylformylglycinamidine cyclo-ligase: Gart.
  1-(5-Phospho-D-ribosyl)-5-amino-4-imidazolecarboxylate <=> Aminoimidazole ribotide. 1-(5-Phospho-D-ribosyl)-5-amino-4-imidazolecarboxylate <=> Aminoimidazole ribotide + CO2 (R04209, EC 4.1.1.21). Catalysed by phosphoribosylaminoimidazole carboxylase / phosphoribosylaminoimidazole-succinocarboxamide synthase: Paics (6551233).
  1-(5-Phospho-D-ribosyl)-5-amino-4-imidazolecarboxylate <=> 1-(5'-Phosphoribosyl)-5-amino-4-(N-succinocarboxamide)-imidazole. ATP + 1-(5-Phospho-D-ribosyl)-5-amino-4-imidazolecarboxylate + L-Aspartate <=> ADP + Orthophosphate + 1-(5'-Phosphoribosyl)-5-amino-4-(N-succinocarboxamide)-imidazole (R04591, EC 6.3.2.6). Catalysed by phosphoribosylaminoimidazole carboxylase / phosphoribosylaminoimidazole-succinocarboxamide synthase: Paics.
  1-(5'-Phosphoribosyl)-5-amino-4-(N-succinocarboxamide)-imidazole <=> 1-(5'-Phosphoribosyl)-5-amino-4-imidazolecarboxamide. 1-(5'-Phosphoribosyl)-5-amino-4-(N-succinocarboxamide)-imidazole <=> Fumarate + 1-(5'-Phosphoribosyl)-5-amino-4-imidazolecarboxamide (R04559, EC 4.3.2.2). Catalysed by adenylosuccinate lyase: Adsl (6552506).
  1-(5'-Phosphoribosyl)-5-amino-4-imidazolecarboxamide <=> 1-(5'-Phosphoribosyl)-5-formamido-4-imidazolecarboxamide. 10-Formyltetrahydrofolate + 1-(5'-Phosphoribosyl)-5-amino-4-imidazolecarboxamide <=> Tetrahydrofolate + 1-(5'-Phosphoribosyl)-5-formamido-4-imidazolecarboxamide (R04560, EC 2.1.2.3). Catalysed by phosphoribosylaminoimidazolecarboxamide formyltransferase / IMP cyclohydrolase: 6554154.
  (2S,3S)-3-Hydroxy-2-methylbutanoyl-CoA <=> 2-Methylacetoacetyl-CoA. (2S,3S)-3-Hydroxy-2-methylbutanoyl-CoA + NAD+ <=> 2-Methylacetoacetyl-CoA + NADH + H+ (R04203, EC 1.1.1.178, 1.1.1.35). Catalysed by 3-hydroxyacyl-CoA dehydrogenase / 3-hydroxy-2-methylbutyryl-CoA dehydrogenase: scu (6550269).
  (2S,3S)-3-Hydroxy-2-methylbutanoyl-CoA <=> 2-Methylbut-2-enoyl-CoA. (2S,3S)-3-Hydroxy-2-methylbutanoyl-CoA <=> 2-Methylbut-2-enoyl-CoA + H2O (R04204, EC 4.2.1.17). Catalysed by enoyl-CoA hydratase: Echs1; enoyl-CoA hydratase / long-chain 3-hydroxyacyl-CoA dehydrogenase: Mtpalpha.
  1,7-Dimethylxanthine <=> 1,7-Dimethyluric acid. 1,7-Dimethylxanthine + Oxygen + H2O <=> 1,7-Dimethyluric acid + Hydrogen peroxide (R07977, EC 1.17.3.2). Catalysed by xanthine dehydrogenase/oxidase: AOX4 (6553059), AOX1 (6553130), AOX2 (6553131), AOX3 (6553132), ry (6553738).
  alpha-D-Glucose <=> alpha-D-Glucose 6-phosphate. alpha-D-Glucose + ADP <=> alpha-D-Glucose 6-phosphate + AMP (R09085, EC 2.7.1.147). Catalysed by ADP-dependent glucokinase: 6545532.
  Very-long-chain (3R)-3-hydroxyacyl-CoA <=> Very-long-chain 3-oxoacyl-CoA. Very-long-chain (3R)-3-hydroxyacyl-CoA + NADP+ <=> Very-long-chain 3-oxoacyl-CoA + NADPH + H+ (R10826, EC 1.1.1.330). Catalysed by 17beta-estradiol 17-dehydrogenase / very-long-chain 3-oxoacyl-CoA reductase: 113564336, 6549315, 6549566, spidey (6551636).
  Very-long-chain (3R)-3-hydroxyacyl-CoA <=> Very-long-chain trans-2,3-dehydroacyl-CoA. Very-long-chain (3R)-3-hydroxyacyl-CoA <=> Very-long-chain trans-2,3-dehydroacyl-CoA + H2O (R10827, EC 4.2.1.134). Catalysed by very-long-chain (3R)-3-hydroxyacyl-CoA dehydratase: Hacd1 (6542114), Hacd2 (6543322).
  Very-long-chain trans-2,3-dehydroacyl-CoA <=> Very-long-chain acyl-CoA. Very-long-chain acyl-CoA + NADP+ <=> Very-long-chain trans-2,3-dehydroacyl-CoA + NADPH + H+ (R10828, EC 1.3.1.93). Catalysed by very-long-chain enoyl-CoA reductase: Sc2 (6546239).
  UDP-glucose <=> D-Glucose 1-phosphate. UTP + D-Glucose 1-phosphate <=> Diphosphate + UDP-glucose (R00289, EC 2.7.7.9). Catalysed by UTP--glucose-1-phosphate uridylyltransferase: UGP (6545457).
  UDP-glucose <=> Amylose. UDP-glucose + Amylose <=> UDP + Amylose (R00292, EC 2.4.1.11). Catalysed by glycogen synthase: GlyS (6552879); glycogenin: Gyg (6547671).
  D-Fructose <=> D-Fructose 6-phosphate. ATP + D-Fructose <=> ADP + D-Fructose 6-phosphate (R00760, EC 2.7.1.1). Catalysed by hexokinase: 6549026, Hex-A, Hex-t2, Hex-t1.
  Sucrose <=> D-Fructose. Sucrose + H2O <=> D-Fructose + D-Glucose (R00801, EC 3.2.1.20). Catalysed by alpha-glucosidase: 6540944, 6542318, 6542704, 6542707, 6542712, 6542856, 6543262.
  UDP-glucose <=> alpha,alpha'-Trehalose 6-phosphate. UDP-glucose + alpha-D-Glucose 6-phosphate <=> UDP + alpha,alpha'-Trehalose 6-phosphate (R02737, EC 2.4.1.15). Catalysed by trehalose 6-phosphate synthase/phosphatase: Tps1 (6541991).
  alpha,alpha'-Trehalose 6-phosphate <=> alpha,alpha-Trehalose. alpha,alpha'-Trehalose 6-phosphate + H2O <=> alpha,alpha-Trehalose + Orthophosphate (R02778, EC 3.1.3.12). Catalysed by trehalose 6-phosphate phosphatase: 6542279, 6543267; trehalose 6-phosphate synthase/phosphatase: Tps1.
  (S)-3-Methyl-2-oxopentanoic acid + Enzyme N6-(lipoyl)lysine <=> [Dihydrolipoyllysine-residue (2-methylpropanoyl)transferase] S-(2-methylbutanoyl)dihydrolipoyllysine + CO2 (R04225, EC 1.2.4.4). Catalysed by 2-oxoisovalerate dehydrogenase E1 component subunit alpha: BckdhA (6551999); 2-oxoisovalerate dehydrogenase E1 component subunit beta: BckdhB (6541787).
  Enzyme N6-(dihydrolipoyl)lysine + NAD+ <=> Enzyme N6-(lipoyl)lysine + NADH + H+ (R07618, EC 1.8.1.4). Catalysed by dihydrolipoyl dehydrogenase: 6546358.

Other genes on the map
  6551071: putative inositol monophosphatase 3 [K15759; EC 3.1.3.7]

Modules complete in this genome
  C10-C20 isoprenoid biosynthesis, non-plant eukaryotes (M00367)
  C5 isoprenoid biosynthesis, mevalonate pathway (M00095)
  Heme biosynthesis, animals and fungi, glycine => heme (M00868)
